# Cardiolipin Biosynthesis CL(i-15:0/17:0/19:0/21:0) (SMP0691462)

Organism: Rattus norvegicus
Category: Metabolite Pathway / Metabolic
Propagated by homology from SMP0237645

## Summary
Cardiolipin (CL) is an important component of the inner mitochondrial membrane where it constitutes about 20% of the total lipid composition. It is essential for the optimal function of numerous enzymes that are involved in mitochondrial energy metabolism (Wikipedia). Cardiolipin biosynthesis occurs mainly in the mitochondria, but there also exists an alternative synthesis route for CDP-diacylglycerol that takes place in the endoplasmic reticulum. This second route may supplement this pathway. All membrane-localized enzymes are coloured dark green in the image. First, dihydroxyacetone phosphate (or glycerone phosphate) from glycolysis is used by the cytosolic enzyme glycerol-3-phosphate dehydrogenase [NAD(+)] to synthesize sn-glycerol 3-phosphate. Second, the mitochondrial outer membrane enzyme glycerol-3-phosphate acyltransferase esterifies an acyl-group to the sn-1 position of sn-glycerol 3-phosphate to form 1-acyl-sn-glycerol 3-phosphate (lysophosphatidic acid or LPA). Third, the enzyme 1-acyl-sn-glycerol-3-phosphate acyltransferase converts LPA into phosphatidic acid (PA or 1,2-diacyl-sn-glycerol 3-phosphate) by esterifying an acyl-group to the sn-2 position of the glycerol backbone. PA is then transferred to the inner mitochondrial membrane to continue cardiolipin synthesis. Fourth, magnesium-dependent phosphatidate cytidylyltransferase catalyzes the conversion of PA into CDP-diacylglycerol. Fifth, CDP-diacylglycerol--glycerol-3-phosphate 3-phosphatidyltransferase synthesizes phosphatidylglycerophosphate (PGP). Sixth, phosphatidylglycerophosphatase and protein-tyrosine phosphatase dephosphorylates PGP to form phosphatidylglycerol (PG). Last, cardiolipin synthase catalyzes the synthesis of cardiolipin by transferring a phosphatidyl group from a second CDP-diacylglycerol to PG. It requires a divalent metal cation cofactor.

## References
PMID 15057822, PMID 22673903, PMID 15489334, PMID 15632090